A KEGG organism pathway
Organism: Vibrio sp. MA40-2
Derived from the reference map by orthology, which does not show that the pathway is active here.
Only part of this genome's gene assignments is listed here.

Reaction sequence 1 (genes listed for only part of it)
1) D-Fructose 6-phosphate => D-Glucosamine 6-phosphate. Reaction R00768.
2) D-Glucosamine 6-phosphate => alpha-D-Glucosamine 1-phosphate. Reaction R02060.
3) alpha-D-Glucosamine 1-phosphate => N-Acetyl-alpha-D-glucosamine 1-phosphate. Acetyl-CoA + alpha-D-Glucosamine 1-phosphate <=> CoA + N-Acetyl-alpha-D-glucosamine 1-phosphate (R05332, EC 2.3.1.157). Catalysed by bifunctional UDP-N-acetylglucosamine pyrophosphorylase / glucosamine-1-phosphate N-acetyltransferase: glmU (ACLKML_12030).
4) N-Acetyl-alpha-D-glucosamine 1-phosphate => UDP-N-acetyl-alpha-D-glucosamine. UTP + N-Acetyl-alpha-D-glucosamine 1-phosphate <=> Diphosphate + UDP-N-acetyl-alpha-D-glucosamine (R00416, EC 2.7.7.23). Catalysed by bifunctional UDP-N-acetylglucosamine pyrophosphorylase / glucosamine-1-phosphate N-acetyltransferase: glmU.

Reaction sequence 2 (genes listed for only part of it)
1) D-Ribulose 5-phosphate => D-Arabinose 5-phosphate. Reaction R01530.
2) D-Arabinose 5-phosphate => 3-Deoxy-D-manno-octulosonate 8-phosphate. Reaction R03254.
3) 3-Deoxy-D-manno-octulosonate 8-phosphate => 3-Deoxy-D-manno-octulosonate. 3-Deoxy-D-manno-octulosonate 8-phosphate + H2O <=> 3-Deoxy-D-manno-octulosonate + Orthophosphate (R03350, EC 3.1.3.45). Catalysed by 3-deoxy-D-manno-octulosonate 8-phosphate phosphatase (KDO 8-P phosphatase): kdsC (ACLKML_13600).
4) 3-Deoxy-D-manno-octulosonate => CMP-3-deoxy-D-manno-octulosonate. CTP + 3-Deoxy-D-manno-octulosonate <=> Diphosphate + CMP-3-deoxy-D-manno-octulosonate (R03351, EC 2.7.7.38). Catalysed by 3-deoxy-manno-octulosonate cytidylyltransferase (CMP-KDO synthetase): kdsB (ACLKML_19995).

Further reactions
Sedoheptulose 7-phosphate <=> D-glycero-beta-D-manno-Heptose 7-phosphate (R05645, EC 5.3.1.28). Catalysed by D-sedoheptulose 7-phosphate isomerase: lpcA (ACLKML_08415).
GDP-mannose => GDP-4-dehydro-6-deoxy-D-mannose. GDP-mannose <=> GDP-4-dehydro-6-deoxy-D-mannose + H2O (R00888, EC 4.2.1.47). Catalysed by GDPmannose 4,6-dehydratase: gmd (ACLKML_11125).
Sedoheptulose 7-phosphate <=> D-glycero-alpha-D-manno-Heptose 7-phosphate (R09769, EC 5.3.1.28). Catalysed by D-sedoheptulose 7-phosphate isomerase: lpcA.
alpha-D-Glucose 6-phosphate => D-Glucose 1-phosphate. D-Glucose 1-phosphate <=> alpha-D-Glucose 6-phosphate (R00959, EC 5.4.2.2). Catalysed by phosphoglucomutase: pgm (ACLKML_15805).
UDP-glucose <=> UDP-alpha-D-galactose (R00291, EC 5.1.3.2). Catalysed by UDP-glucose 4-epimerase: galE (ACLKML_14965).

The pathway described above: Biosynthesis of nucleotide sugars - Vibrio sp. MA40-2
KEGG pathway via01250
Class: Pathway map

Modules complete in this genome
UDP-GlcNAc biosynthesis, prokaryotes, Fru-6P => UDP-GlcNAc (M00909)
